Transport, periplasmatic in Escherichia coli 2 4168 (part 4 of 6)
Subsystem of AGORA2 Escherichia coli 2 4168, a genome-scale metabolic model of Escherichia coli 2 4168, version 2.01. It holds 1154 reactions.

576. Glycyl-L-aspartate transport via ABC system, periplasmatic (GLYASPabcpp)
   ATP [cytosol] + Glycyl-L-aspartate [periplasm] + H2O [cytosol] → ADP [cytosol] + Glycyl-L-aspartate [cytosol] + H+ [cytosol] + phosphate [cytosol]

577. glycine betaine diffusion extracellular to periplasm (GLYBtex)
   glycine betaine [extracellular space] ⇌ glycine betaine [periplasm]

578. Glycine betaine transport via ABC system, periplasmatic (GLYBabcpp)
   ATP [cytosol] + glycine betaine [periplasm] + H2O [cytosol] → ADP [cytosol] + glycine betaine [cytosol] + H+ [cytosol] + phosphate [cytosol]

579. Glycine betaine transport via proton symport, reversible, periplasmatic (GLYBt2rpp)
   glycine betaine [periplasm] + H+ [periplasm] ⇌ glycine betaine [cytosol] + H+ [cytosol]

580. Glycerol 3-phosphate diffusion extracellular to periplasm (GLYC3Ptex)
   Glycerol 3-phosphate [extracellular space] ⇌ Glycerol 3-phosphate [periplasm]

581. sn-Glycerol 3-phosphate transport via ABC system, periplasmatic (GLYC3Pabcpp), EC 3.6.3.20
   ATP [cytosol] + Glycerol 3-phosphate [periplasm] + H2O [cytosol] → ADP [cytosol] + Glycerol 3-phosphate [cytosol] + H+ [cytosol] + phosphate [cytosol]

582. glycerol-3-phosphate transport in via proton symport irreversible, periplasmatic (GLYC3Ptipp)
   Glycerol 3-phosphate [periplasm] + H+ [periplasm] → Glycerol 3-phosphate [cytosol] + H+ [cytosol]

583. glycolate diffusion extracellular to periplasm (GLYCLTtex)
   glycolate [extracellular space] ⇌ glycolate [periplasm]

584. glycolate transport via proton symport, reversible, periplasmatic (GLYCLTt2rpp)
   glycolate [periplasm] + H+ [periplasm] ⇌ glycolate [cytosol] + H+ [cytosol]

585. Gly-Cys diffusion extracellular to periplasm (GLYCYStex)
   Gly-Cys [extracellular space] ⇌ Gly-Cys [periplasm]

586. Gly-Cys ABC transporter, periplasmatic (GLYCYSabcpp)
   ATP [cytosol] + Gly-Cys [periplasm] + H2O [cytosol] → ADP [cytosol] + Gly-Cys [cytosol] + H+ [cytosol] + phosphate [cytosol]

587. Glycerol diffusion extracellular to periplasm (GLYCtex)
   Glycerol [extracellular space] ⇌ Glycerol [periplasm]

588. Glycerol Transport via Channel, periplasmatic (GLYCtpp)
   Glycerol [cytosol] ⇌ Glycerol [periplasm]

589. Glycyl-L-glutamine diffusion extracellular to periplasm (GLYGLNtex)
   Glycyl-L-glutamine [extracellular space] ⇌ Glycyl-L-glutamine [periplasm]

590. Glycyl-L-glutamine transport via ABC system, periplasmatic (GLYGLNabcpp)
   ATP [cytosol] + Glycyl-L-glutamine [periplasm] + H2O [cytosol] → ADP [cytosol] + Glycyl-L-glutamine [cytosol] + H+ [cytosol] + phosphate [cytosol]

591. Glycyl-L-glutamate diffusion extracellular to periplasm (GLYGLUtex)
   Glycyl-L-glutamate [extracellular space] ⇌ Glycyl-L-glutamate [periplasm]

592. Glycyl-L-glutamate transport via ABC system, periplasmatic (GLYGLUabcpp)
   ATP [cytosol] + Glycyl-L-glutamate [periplasm] + H2O [cytosol] → ADP [cytosol] + Glycyl-L-glutamate [cytosol] + H+ [cytosol] + phosphate [cytosol]

593. Glycylleucine diffusion extracellular to periplasm (GLYLEUtex)
   Glycylleucine [extracellular space] ⇌ Glycylleucine [periplasm]

594. Transport of Glycylleucine by the Apical Pept1 Amino Acid Transporters, periplasmatic (GLYLEUPEPT1tcpp)
   Glycylleucine [periplasm] + H+ [periplasm] → Glycylleucine [cytosol] + H+ [cytosol]

595. Glycyl-L-methionine diffusion extracellular to periplasm (GLYMETtex)
   Glycyl-L-methionine [extracellular space] ⇌ Glycyl-L-methionine [periplasm]

596. Glycyl-L-methionine transport via ABC system, periplasmatic (GLYMETabcpp)
   ATP [cytosol] + Glycyl-L-methionine [periplasm] + H2O [cytosol] → ADP [cytosol] + Glycyl-L-methionine [cytosol] + H+ [cytosol] + phosphate [cytosol]

597. Glycylphenylalanine diffusion extracellular to periplasm (GLYPHEtex)
   Glycylphenylalanine [extracellular space] ⇌ Glycylphenylalanine [periplasm]

598. Glycyl-L-phenylalanine transport via ABC system, periplasmatic (GLYPHEabcpp)
   ATP [cytosol] + Glycylphenylalanine [periplasm] + H2O [cytosol] → ADP [cytosol] + Glycylphenylalanine [cytosol] + H+ [cytosol] + phosphate [cytosol]

599. Glycylproline diffusion extracellular to periplasm (GLYPROtex)
   Glycylproline [extracellular space] ⇌ Glycylproline [periplasm]

600. Glycyl-L-proline transport via ABC system, periplasmatic (GLYPROabcpp)
   ATP [cytosol] + Glycylproline [periplasm] + H2O [cytosol] → ADP [cytosol] + Glycylproline [cytosol] + H+ [cytosol] + phosphate [cytosol]

601. Glycyl-L-tyrosine diffusion extracellular to periplasm (GLYTYRtex)
   Glycyl-L-tyrosine [extracellular space] ⇌ Glycyl-L-tyrosine [periplasm]

602. Glycyl-L-tyrosine transport via ABC system, periplasmatic (GLYTYRabcpp)
   ATP [cytosol] + Glycyl-L-tyrosine [periplasm] + H2O [cytosol] → ADP [cytosol] + Glycyl-L-tyrosine [cytosol] + H+ [cytosol] + phosphate [cytosol]

603. Glycine diffusion extracellular to periplasm (GLYtex)
   Glycine [extracellular space] ⇌ Glycine [periplasm]

604. Glycine Reversible Transport via Proton Symport, periplasmatic (GLYt2rpp)
   Glycine [periplasm] + H+ [periplasm] ⇌ Glycine [cytosol] + H+ [cytosol]

605. Gemfibrozil 1-O-Beta-Glucuronide diffusion extracellular to periplasm (GMFL_GLCtex)
   Gemfibrozil 1-O-Beta-Glucuronide [extracellular space] ⇌ Gemfibrozil 1-O-Beta-Glucuronide [periplasm]

606. Glucuronate transport in via proton symport Gemfibrozil 1-O-Beta-Glucuronide, periplasmatic (GMFL_GLCt2pp)
   Gemfibrozil 1-O-Beta-Glucuronide [periplasm] + H+ [periplasm] → Gemfibrozil 1-O-Beta-Glucuronide [cytosol] + H+ [cytosol]

607. M3 Glucuronide diffusion extracellular to periplasm (GMFL_MIII_GLCtex)
   M3 Glucuronide [extracellular space] ⇌ M3 Glucuronide [periplasm]

608. Glucuronate transport in via proton symport M3 Glucuronide, periplasmatic (GMFL_MIII_GLCt2pp)
   M3 Glucuronide [periplasm] + H+ [periplasm] → M3 Glucuronide [cytosol] + H+ [cytosol]

609. beta-glucuronidase reaction product export Gemfibrozil M3 (Benzoic Acid Metabolite), periplasmatic (GMFL_MIIItepp)
   Gemfibrozil M3 (Benzoic Acid Metabolite) [cytosol] → Gemfibrozil M3 (Benzoic Acid Metabolite) [periplasm]

610. Gemfibrozil M3 (Benzoic Acid Metabolite) diffusion extracellular to periplasm (GMFL_MIIItex)
   Gemfibrozil M3 (Benzoic Acid Metabolite) [extracellular space] ⇌ Gemfibrozil M3 (Benzoic Acid Metabolite) [periplasm]

611. M2 Glucuronide diffusion extracellular to periplasm (GMFL_MII_GLCtex)
   M2 Glucuronide [extracellular space] ⇌ M2 Glucuronide [periplasm]

612. Glucuronate transport in via proton symport M2 Glucuronide, periplasmatic (GMFL_MII_GLCt2pp)
   M2 Glucuronide [periplasm] + H+ [periplasm] → M2 Glucuronide [cytosol] + H+ [cytosol]

613. beta-glucuronidase reaction product export Gemfibrozil M2 (Benzyl Alcohol Metabolite), periplasmatic (GMFL_MIItepp)
   Gemfibrozil M2 (Benzyl Alcohol Metabolite) [cytosol] → Gemfibrozil M2 (Benzyl Alcohol Metabolite) [periplasm]

614. Gemfibrozil M2 (Benzyl Alcohol Metabolite) diffusion extracellular to periplasm (GMFL_MIItex)
   Gemfibrozil M2 (Benzyl Alcohol Metabolite) [extracellular space] ⇌ Gemfibrozil M2 (Benzyl Alcohol Metabolite) [periplasm]

615. M1 Glucuronide diffusion extracellular to periplasm (GMFL_MI_GLCtex)
   M1 Glucuronide [extracellular space] ⇌ M1 Glucuronide [periplasm]

616. Glucuronate transport in via proton symport M1 Glucuronide, periplasmatic (GMFL_MI_GLCt2pp)
   M1 Glucuronide [periplasm] + H+ [periplasm] → M1 Glucuronide [cytosol] + H+ [cytosol]

617. beta-glucuronidase reaction product export Gemfibrozil M1 (4-Ring Hydroxylated Metabolite), periplasmatic (GMFL_MItepp)
   Gemfibrozil M1 (4-Ring Hydroxylated Metabolite) [cytosol] → Gemfibrozil M1 (4-Ring Hydroxylated Metabolite) [periplasm]

618. Gemfibrozil M1 (4-Ring Hydroxylated Metabolite) diffusion extracellular to periplasm (GMFL_MItex)
   Gemfibrozil M1 (4-Ring Hydroxylated Metabolite) [extracellular space] ⇌ Gemfibrozil M1 (4-Ring Hydroxylated Metabolite) [periplasm]

619. beta-glucuronidase reaction product export Gemfibrozil, periplasmatic (GMFLtepp)
   Gemfibrozil [cytosol] → Gemfibrozil [periplasm]

620. Gemfibrozil diffusion extracellular to periplasm (GMFLtex)
   Gemfibrozil [extracellular space] ⇌ Gemfibrozil [periplasm]

621. Guanosine diffusion extracellular to periplasm (GSNtex)
   Guanosine [extracellular space] ⇌ Guanosine [periplasm]

622. Guanosine Transport in via Proton Symport Reversible, periplasmatic (GSNt2rpp)
   Guanosine [periplasm] + H+ [periplasm] ⇌ Guanosine [cytosol] + H+ [cytosol]

623. glucuronide-thiomethyl-acetaminophen conjugate diffusion extracellular to periplasm (GTACMPtex)
   glucuronide-thiomethyl-acetaminophen conjugate [extracellular space] ⇌ glucuronide-thiomethyl-acetaminophen conjugate [periplasm]

624. Glucuronate transport in via proton symport glucuronide-thiomethyl-acetaminophen conjugate, periplasmatic (GTACMPt2pp)
   glucuronide-thiomethyl-acetaminophen conjugate [periplasm] + H+ [periplasm] → glucuronide-thiomethyl-acetaminophen conjugate [cytosol] + H+ [cytosol]

625. Water diffusion extracellular to periplasm (H2Otex)
   H2O [extracellular space] ⇌ H2O [periplasm]

626. H2O Transport via Diffusion, periplasmatic (H2Otpp)
   H2O [periplasm] ⇌ H2O [cytosol]

627. hydrogen transport, periplasmatic (H2tdpp)
   Hydrogen [cytosol] ⇌ Hydrogen [periplasm]

628. Hydrogen diffusion extracellular to periplasm (H2tex)
   Hydrogen [extracellular space] ⇌ Hydrogen [periplasm]

629. Hexadecanoate (n-C16:0) diffusion extracellular to periplasm (HDCAtex)
   Hexadecanoate (n-C16:0) [extracellular space] ⇌ Hexadecanoate (n-C16:0) [periplasm]

630. Hexadecanoate transport via proton symport, periplasmatic (HDCAt2pp)
   H+ [periplasm] + Hexadecanoate (n-C16:0) [periplasm] → H+ [cytosol] + Hexadecanoate (n-C16:0) [cytosol]

631. hexanesulfonate diffusion extracellular to periplasm (HEXStex)
   hexanesulfonate [extracellular space] ⇌ hexanesulfonate [periplasm]

632. hexanesulfonate transport via ABC system, periplasmatic (HEXSabcpp)
   ATP [cytosol] + H2O [cytosol] + hexanesulfonate [periplasm] → ADP [cytosol] + H+ [cytosol] + hexanesulfonate [cytosol] + phosphate [cytosol]

633. Mercury (Hg+2) ABC transporter, periplasmatic (HG2abcpp)
   ATP [cytosol] + H2O [cytosol] + Hg2+ [cytosol] → ADP [cytosol] + H+ [cytosol] + Hg2+ [periplasm] + phosphate [cytosol]

634. Hg2+ diffusion extracellular to periplasm (HG2tex)
   Hg2+ [extracellular space] ⇌ Hg2+ [periplasm]

635. L-histidine diffusion extracellular to periplasm (HIS_Ltex)
   L-histidine [extracellular space] ⇌ L-histidine [periplasm]

636. Transport of L-Histidine by Y+ Transporter, periplasmatic (HISCAT1pp)
   L-histidine [cytosol] ⇌ L-histidine [periplasm]

637. L-histidine transport via ABC system, periplasmatic (HISabcpp), EC 3.6.3.21
   ATP [cytosol] + H2O [cytosol] + L-histidine [periplasm] → ADP [cytosol] + H+ [cytosol] + L-histidine [cytosol] + phosphate [cytosol]

638. L histidine transport in via proton symport, periplasmatic (HISt2pp)
   H+ [periplasm] + L-histidine [periplasm] → H+ [cytosol] + L-histidine [cytosol]

639. Hesperetin 3,7-Diglucuronide diffusion extracellular to periplasm (HST_37_DIGLCtex)
   Hesperetin 3,7-Diglucuronide [extracellular space] ⇌ Hesperetin 3,7-Diglucuronide [periplasm]

640. Glucuronate transport in via proton symport Hesperetin 3 7-Diglucuronide, periplasmatic (HST_37_DIGLCt2pp)
   H+ [periplasm] + Hesperetin 3,7-Diglucuronide [periplasm] → H+ [cytosol] + Hesperetin 3,7-Diglucuronide [cytosol]

641. Hesperetin 3-O-Glucuronide 7-Sulfate diffusion extracellular to periplasm (HST_3GLC_7Stex)
   Hesperetin 3-O-Glucuronide 7-Sulfate [extracellular space] ⇌ Hesperetin 3-O-Glucuronide 7-Sulfate [periplasm]

642. Glucuronate transport in via proton symport Hesperetin 3-O-Glucuronide 7-Sulfate, periplasmatic (HST_3GLC_7St2pp)
   H+ [periplasm] + Hesperetin 3-O-Glucuronide 7-Sulfate [periplasm] → H+ [cytosol] + Hesperetin 3-O-Glucuronide 7-Sulfate [cytosol]

643. Hesperetin 3-O-Glucuronide (Aglycone Of Hesperidin) diffusion extracellular to periplasm (HST_3_GLCtex)
   Hesperetin 3-O-Glucuronide (Aglycone Of Hesperidin) [extracellular space] ⇌ Hesperetin 3-O-Glucuronide (Aglycone Of Hesperidin) [periplasm]

644. Glucuronate transport in via proton symport Hesperetin 3-O-Glucuronide (Aglycone Of Hesperidin), periplasmatic (HST_3_GLCt2pp)
   H+ [periplasm] + Hesperetin 3-O-Glucuronide (Aglycone Of Hesperidin) [periplasm] → H+ [cytosol] + Hesperetin 3-O-Glucuronide (Aglycone Of Hesperidin) [cytosol]

645. beta-glucuronidase reaction product export Hesperetin 3-O-Glucuronide (Aglycone Of Hesperidin), periplasmatic (HST_3_GLCtepp)
   Hesperetin 3-O-Glucuronide (Aglycone Of Hesperidin) [cytosol] → Hesperetin 3-O-Glucuronide (Aglycone Of Hesperidin) [periplasm]

646. beta-glucuronidase reaction product export Hesperetin 3-O-Sulfate, periplasmatic (HST_3_Stepp)
   Hesperetin 3-O-Sulfate [cytosol] → Hesperetin 3-O-Sulfate [periplasm]

647. Hesperetin 3-O-Sulfate diffusion extracellular to periplasm (HST_3_Stex)
   Hesperetin 3-O-Sulfate [extracellular space] ⇌ Hesperetin 3-O-Sulfate [periplasm]

648. Hesperetin 7-O-Glucuronide 3-Sulfate diffusion extracellular to periplasm (HST_7GLC_3Stex)
   Hesperetin 7-O-Glucuronide 3-Sulfate [extracellular space] ⇌ Hesperetin 7-O-Glucuronide 3-Sulfate [periplasm]

649. Glucuronate transport in via proton symport Hesperetin 7-O-Glucuronide 3-Sulfate, periplasmatic (HST_7GLC_3St2pp)
   H+ [periplasm] + Hesperetin 7-O-Glucuronide 3-Sulfate [periplasm] → H+ [cytosol] + Hesperetin 7-O-Glucuronide 3-Sulfate [cytosol]

650. Hesperetin 7-O-Glucuronide (Aglycone Of Hesperidin) diffusion extracellular to periplasm (HST_7_GLCtex)
   Hesperetin 7-O-Glucuronide (Aglycone Of Hesperidin) [extracellular space] ⇌ Hesperetin 7-O-Glucuronide (Aglycone Of Hesperidin) [periplasm]

651. Glucuronate transport in via proton symport Hesperetin 7-O-Glucuronide (Aglycone Of Hesperidin), periplasmatic (HST_7_GLCt2pp)
   H+ [periplasm] + Hesperetin 7-O-Glucuronide (Aglycone Of Hesperidin) [periplasm] → H+ [cytosol] + Hesperetin 7-O-Glucuronide (Aglycone Of Hesperidin) [cytosol]

652. beta-glucuronidase reaction product export Hesperetin 7-O-Glucuronide (Aglycone Of Hesperidin), periplasmatic (HST_7_GLCtepp)
   Hesperetin 7-O-Glucuronide (Aglycone Of Hesperidin) [cytosol] → Hesperetin 7-O-Glucuronide (Aglycone Of Hesperidin) [periplasm]

653. beta-glucuronidase reaction product export Hesperetin 7-O-Sulfate, periplasmatic (HST_7_Stepp)
   Hesperetin 7-O-Sulfate [cytosol] → Hesperetin 7-O-Sulfate [periplasm]

654. Hesperetin 7-O-Sulfate diffusion extracellular to periplasm (HST_7_Stex)
   Hesperetin 7-O-Sulfate [extracellular space] ⇌ Hesperetin 7-O-Sulfate [periplasm]

655. beta-glucuronidase reaction product export Hesperetin, periplasmatic (HSTtepp)
   Hesperetin [cytosol] → Hesperetin [periplasm]

656. Hesperetin diffusion extracellular to periplasm (HSTtex)
   Hesperetin [extracellular space] ⇌ Hesperetin [periplasm]

657. Hypoxanthine diffusion extracellular to periplasm (HXANtex)
   Hypoxanthine [extracellular space] ⇌ Hypoxanthine [periplasm]

658. Hypoxanthine transport irreversible, periplasmatic (HYXNtipp)
   Hypoxanthine [periplasm] → Hypoxanthine [cytosol]

659. proton diffusion extracellular to periplasm (Htex)
   H+ [extracellular space] ⇌ H+ [periplasm]

660. ibuprofen acyl glucuronide diffusion extracellular to periplasm (IBUPGLUCtex)
   ibuprofen acyl glucuronide [extracellular space] ⇌ ibuprofen acyl glucuronide [periplasm]

661. Glucuronate transport in via proton symport ibuprofen acyl glucuronide, periplasmatic (IBUPGLUCt2pp)
   H+ [periplasm] + ibuprofen acyl glucuronide [periplasm] → H+ [cytosol] + ibuprofen acyl glucuronide [cytosol]

662. beta-glucuronidase reaction product export ibuprofen-S, periplasmatic (IBUP_Stepp)
   ibuprofen-S [cytosol] → ibuprofen-S [periplasm]

663. ibuprofen-S diffusion extracellular to periplasm (IBUP_Stex)
   ibuprofen-S [extracellular space] ⇌ ibuprofen-S [periplasm]

664. L-Idonate diffusion extracellular to periplasm (IDON_Ltex)
   L-Idonate [extracellular space] ⇌ L-Idonate [periplasm]

665. L-idonate transport via proton symport, reversible, periplasmatic (IDONt2rpp), EC 3.6.3
   H+ [periplasm] + L-Idonate [periplasm] ⇌ H+ [cytosol] + L-Idonate [cytosol]

666. L-isoleucine diffusion extracellular to periplasm (ILE_Ltex)
   L-isoleucine [extracellular space] ⇌ L-isoleucine [periplasm]

667. L-isoleucine transport via ABC system, periplasmatic (ILEabcpp)
   ATP [cytosol] + H2O [cytosol] + L-isoleucine [periplasm] → ADP [cytosol] + H+ [cytosol] + L-isoleucine [cytosol] + phosphate [cytosol]

668. L-isoleucine reversible transport via proton symport, periplasmatic (ILEt2rpp)
   H+ [periplasm] + L-isoleucine [periplasm] ⇌ H+ [cytosol] + L-isoleucine [cytosol]

669. Indomethacin Glucuronide diffusion extracellular to periplasm (IMN_GLCtex)
   Indomethacin Glucuronide [extracellular space] ⇌ Indomethacin Glucuronide [periplasm]

670. Glucuronate transport in via proton symport Indomethacin Glucuronide, periplasmatic (IMN_GLCt2pp)
   H+ [periplasm] + Indomethacin Glucuronide [periplasm] → H+ [cytosol] + Indomethacin Glucuronide [cytosol]

671. beta-glucuronidase reaction product export Indomethacin, periplasmatic (IMNtepp)
   Indomethacin [cytosol] → Indomethacin [periplasm]

672. Indomethacin diffusion extracellular to periplasm (IMNtex)
   Indomethacin [extracellular space] ⇌ Indomethacin [periplasm]

673. indole-3-acetate diffusion extracellular to periplasm (IND3ACtex)
   indole-3-acetate [extracellular space] ⇌ indole-3-acetate [periplasm]

674. Indole-3-acetate transport in via proton symport reversible, periplasmatic (IND3ACt2rpp)
   H+ [periplasm] + indole-3-acetate [periplasm] ⇌ H+ [cytosol] + indole-3-acetate [cytosol]

675. Indole diffusion extracellular to periplasm (INDOLEtex)
   Indole [extracellular space] ⇌ Indole [periplasm]

676. Indole transport via proton symport, reversible, periplasmatic (INDOLEt2rpp)
   H+ [periplasm] + Indole [periplasm] ⇌ H+ [cytosol] + Indole [cytosol]

677. Inosine diffusion extracellular to periplasm (INStex)
   Inosine [extracellular space] ⇌ Inosine [periplasm]

678. Inosine Transport in via Proton Symport, Reversible, periplasmatic (INSt2pp)
   H+ [periplasm] + Inosine [periplasm] ⇌ H+ [cytosol] + Inosine [cytosol]

679. Indanyl Glucuronide M1 diffusion extracellular to periplasm (INV_M1tex)
   Indanyl Glucuronide M1 [extracellular space] ⇌ Indanyl Glucuronide M1 [periplasm]

680. Glucuronate transport in via proton symport Indanyl Glucuronide M1, periplasmatic (INV_M1t2pp)
   H+ [periplasm] + Indanyl Glucuronide M1 [periplasm] → H+ [cytosol] + Indanyl Glucuronide M1 [cytosol]

681. beta-glucuronidase reaction product export Indinavir, periplasmatic (INVtepp)
   Indinavir [cytosol] → Indinavir [periplasm]

682. Indinavir diffusion extracellular to periplasm (INVtex)
   Indinavir [extracellular space] ⇌ Indinavir [periplasm]

683. Isethionic acid diffusion extracellular to periplasm (ISETACtex)
   Isethionic acid [extracellular space] ⇌ Isethionic acid [periplasm]

684. isethionate transport via ABC system, periplasmatic (ISETACabcpp)
   ATP [cytosol] + H2O [cytosol] + Isethionic acid [periplasm] → ADP [cytosol] + H+ [cytosol] + Isethionic acid [cytosol] + phosphate [cytosol]

685. Isoniazid diffusion extracellular to periplasm (ISNZDtex)
   Isoniazid [extracellular space] ⇌ Isoniazid [periplasm]

686. Isoniazid permease, periplasmatic (ISNZDppp)
   Isoniazid [periplasm] ⇌ Isoniazid [cytosol]

687. Isosorbide 5-Mononitrate 2-Beta-D-Glucuronide diffusion extracellular to periplasm (ISOSORBIDE_5MN_GLCtex)
   Isosorbide 5-Mononitrate 2-Beta-D-Glucuronide [extracellular space] ⇌ Isosorbide 5-Mononitrate 2-Beta-D-Glucuronide [periplasm]

688. Glucuronate transport in via proton symport Isosorbide 5-Mononitrate 2-Beta-D-Glucuronide, periplasmatic (ISOSORBIDE_5MN_GLCt2pp)
   H+ [periplasm] + Isosorbide 5-Mononitrate 2-Beta-D-Glucuronide [periplasm] → H+ [cytosol] + Isosorbide 5-Mononitrate 2-Beta-D-Glucuronide [cytosol]

689. beta-glucuronidase reaction product export Isosorbide 5-Mononitrate, periplasmatic (ISOSORBIDE_5MNtepp)
   Isosorbide 5-Mononitrate [cytosol] → Isosorbide 5-Mononitrate [periplasm]

690. Isosorbide 5-Mononitrate  diffusion extracellular to periplasm (ISOSORBIDE_5MNtex)
   Isosorbide 5-Mononitrate [extracellular space] ⇌ Isosorbide 5-Mononitrate [periplasm]

691. Ketoprofen Glucuronide diffusion extracellular to periplasm (KPROFEN_GLCtex)
   Ketoprofen Glucuronide [extracellular space] ⇌ Ketoprofen Glucuronide [periplasm]

692. Glucuronate transport in via proton symport Ketoprofen Glucuronide, periplasmatic (KPROFEN_GLCt2pp)
   H+ [periplasm] + Ketoprofen Glucuronide [periplasm] → H+ [cytosol] + Ketoprofen Glucuronide [cytosol]

693. beta-glucuronidase reaction product export Ketoprofen (2-(3-Benzoylphenyl)Propionic Acid), periplasmatic (KPROFENtepp)
   Ketoprofen (2-(3-Benzoylphenyl)Propionic Acid) [cytosol] → Ketoprofen (2-(3-Benzoylphenyl)Propionic Acid) [periplasm]

694. Ketoprofen (2-(3-Benzoylphenyl)Propionic Acid) diffusion extracellular to periplasm (KPROFENtex)
   Ketoprofen (2-(3-Benzoylphenyl)Propionic Acid) [extracellular space] ⇌ Ketoprofen (2-(3-Benzoylphenyl)Propionic Acid) [periplasm]

695. potassium diffusion extracellular to periplasm (Ktex)
   potassium [extracellular space] ⇌ potassium [periplasm]

696. potassium transport via uniport reversible (facilitated diffusion), periplasmatic (Kt1rpp)
   potassium [periplasm] ⇌ potassium [cytosol]

697. potassium proton antiporter irreversible, periplasmatic (Kt3pp)
   H+ [periplasm] + potassium [cytosol] → H+ [cytosol] + potassium [periplasm]

698. Lactulose diffusion extracellular to periplasm (LACTLtex)
   Lactulose [extracellular space] ⇌ Lactulose [periplasm]

699. Lactulose transport via proton symport, periplasmatic (LACTLtpp)
   H+ [periplasm] + Lactulose [periplasm] ⇌ H+ [cytosol] + Lactulose [cytosol]

700. D-lactate diffusion extracellular to periplasm (LAC_Dtex)
   D-lactate [extracellular space] ⇌ D-lactate [periplasm]

701. D-Lactate Transport via Proton Symport, periplasmatic (D_LACt2pp)
   H+ [periplasm] + D-lactate [periplasm] ⇌ H+ [cytosol] + D-lactate [cytosol]

702. L-lactate diffusion extracellular to periplasm (LAC_Ltex)
   L-lactate [extracellular space] ⇌ L-lactate [periplasm]

703. L-Lactate Reversible Transport via Proton Symport, periplasmatic (L_LACt2rpp)
   H+ [periplasm] + L-lactate [periplasm] ⇌ H+ [cytosol] + L-lactate [cytosol]

704. Lactose diffusion extracellular to periplasm (LCTStex)
   Lactose [extracellular space] ⇌ Lactose [periplasm]

705. lactose transport via ABC system (import), periplasmatic (LCTSabcpp)
   ATP [cytosol] + H2O [cytosol] + Lactose [periplasm] → ADP [cytosol] + H+ [cytosol] + Lactose [cytosol] + phosphate [cytosol]

706. Lactose transport via proton symport, periplasmatic (LCTStpp)
   H+ [periplasm] + Lactose [periplasm] ⇌ H+ [cytosol] + Lactose [cytosol]

707. L-cysteate(1-) diffusion extracellular to periplasm (LCYSTtex)
   L-cysteate(1-) [extracellular space] ⇌ L-cysteate(1-) [periplasm]

708. L-cysteate transport via ABC system, periplasmatic (LCYSTabcpp)
   L-cysteate(1-) [periplasm] + ATP [cytosol] + H2O [cytosol] → L-cysteate(1-) [cytosol] + ADP [cytosol] + H+ [cytosol] + phosphate [cytosol]

709. L-leucine diffusion extracellular to periplasm (LEU_Ltex)
   L-leucine [extracellular space] ⇌ L-leucine [periplasm]

710. L-leucine transport via ABC system, periplasmatic (LEUabcpp)
   ATP [cytosol] + H2O [cytosol] + L-leucine [periplasm] → ADP [cytosol] + H+ [cytosol] + L-leucine [cytosol] + phosphate [cytosol]

711. L-leucine reversible transport via proton symport, periplasmatic (LEUt2rpp)
   H+ [periplasm] + L-leucine [periplasm] ⇌ H+ [cytosol] + L-leucine [cytosol]

712. beta-glucuronidase reaction product export Losartan-E3174/ losartan-M6, periplasmatic (LST4EXPtepp)
   Losartan-E3174/ losartan-M6 [cytosol] → Losartan-E3174/ losartan-M6 [periplasm]

713. Losartan-E3174/ losartan-M6 diffusion extracellular to periplasm (LST4EXPtex)
   Losartan-E3174/ losartan-M6 [extracellular space] ⇌ Losartan-E3174/ losartan-M6 [periplasm]

714. Losartan-N1-glucuronide diffusion extracellular to periplasm (LSTN1GLUCtex)
   Losartan-N1-glucuronide [extracellular space] ⇌ Losartan-N1-glucuronide [periplasm]

715. Glucuronate transport in via proton symport Losartan-N1-glucuronide, periplasmatic (LSTN1GLUCt2pp)
   H+ [periplasm] + Losartan-N1-glucuronide [periplasm] → H+ [cytosol] + Losartan-N1-glucuronide [cytosol]

716. Losartan-M4 (glucuronide derivative) diffusion extracellular to periplasm (LSTNM4tex)
   Losartan-M4 (glucuronide derivative) [extracellular space] ⇌ Losartan-M4 (glucuronide derivative) [periplasm]

717. Glucuronate transport in via proton symport Losartan-M4 (glucuronide derivative), periplasmatic (LSTNM4t2pp)
   H+ [periplasm] + Losartan-M4 (glucuronide derivative) [periplasm] → H+ [cytosol] + Losartan-M4 (glucuronide derivative) [cytosol]

718. Losartan-N2-glucuronide / Losartan-M7 diffusion extracellular to periplasm (LSTNM7tex)
   Losartan-N2-glucuronide / Losartan-M7 [extracellular space] ⇌ Losartan-N2-glucuronide / Losartan-M7 [periplasm]

719. Glucuronate transport in via proton symport Losartan-N2-glucuronide / Losartan-M7, periplasmatic (LSTNM7t2pp)
   H+ [periplasm] + Losartan-N2-glucuronide / Losartan-M7 [periplasm] → H+ [cytosol] + Losartan-N2-glucuronide / Losartan-M7 [cytosol]

720. beta-glucuronidase reaction product export Losartan, periplasmatic (LSTNtepp)
   Losartan [cytosol] → Losartan [periplasm]

721. Losartan diffusion extracellular to periplasm (LSTNtex)
   Losartan [extracellular space] ⇌ Losartan [periplasm]

722. Glycodeoxycholic Acid diffusion extracellular to periplasm (M01989tex)
   Glycodeoxycholic Acid [extracellular space] ⇌ Glycodeoxycholic Acid [periplasm]

723. Maltohexaose diffusion extracellular to periplasm (MALTHXtex)
   Maltohexaose [extracellular space] ⇌ Maltohexaose [periplasm]

724. maltohexaose transport via ABC system, periplasmatic (MALTHXabcpp)
   ATP [cytosol] + H2O [cytosol] + Maltohexaose [periplasm] → ADP [cytosol] + H+ [cytosol] + Maltohexaose [cytosol] + phosphate [cytosol]

725. maltotriose diffusion extracellular to periplasm (MALTTRtex)
   maltotriose [extracellular space] ⇌ maltotriose [periplasm]

726. Maltotriose transport via ABC system, periplasmatic (MALTTRabcpp), EC 3.6.3
   ATP [cytosol] + H2O [cytosol] + maltotriose [periplasm] → ADP [cytosol] + H+ [cytosol] + maltotriose [cytosol] + phosphate [cytosol]

727. Maltose diffusion extracellular to periplasm (MALTtex)
   Maltose [extracellular space] ⇌ Maltose [periplasm]

728. maltose transport via ABC system, periplasmatic (MALTabcpp), EC 3.6.3.19
   ATP [cytosol] + H2O [cytosol] + Maltose [periplasm] → ADP [cytosol] + H+ [cytosol] + Maltose [cytosol] + phosphate [cytosol]

729. maltose transport via PEP:Pyr PTS, periplasmatic (MALTptspp)
   Maltose [periplasm] + Phosphoenolpyruvate [cytosol] → Maltose 6-phosphate [cytosol] + Pyruvate [cytosol]

730. (S)-malate(2-) diffusion extracellular to periplasm (MAL_Ltex)
   L-malate [extracellular space] ⇌ L-malate [periplasm]

731. Malate transport via proton symport (2 H), periplasmatic (MALt2_2pp)
   2 H+ [periplasm] + L-malate [periplasm] → 2 H+ [cytosol] + L-malate [cytosol]

732. L-malate reversible transport via proton symport, periplasmatic (MALt2rpp)
   H+ [periplasm] + L-malate [periplasm] ⇌ H+ [cytosol] + L-malate [cytosol]

733. D-Mannose 6-phosphate diffusion extracellular to periplasm (MAN6Ptex)
   D-Mannose 6-phosphate [extracellular space] ⇌ D-Mannose 6-phosphate [periplasm]

734. Mannose-6-phosphate transport via phosphate antiport, periplasmatic (MAN6Pt6_2pp)
   D-Mannose 6-phosphate [periplasm] + 2 phosphate [cytosol] → D-Mannose 6-phosphate [cytosol] + 2 phosphate [periplasm]

735. mannotriose (beta-1,4) diffusion extracellular to periplasm (MANTRtex)
   mannotriose (beta-1,4) [extracellular space] ⇌ mannotriose (beta-1,4) [periplasm]

736. mannotriose transport via ABC transporter, periplasmatic (MANTRabcpp)
   ATP [cytosol] + H2O [cytosol] + mannotriose (beta-1,4) [periplasm] → ADP [cytosol] + H+ [cytosol] + mannotriose (beta-1,4) [cytosol] + phosphate [cytosol]

737. D-Mannose diffusion extracellular to periplasm (MANtex)
   D-Mannose [extracellular space] ⇌ D-Mannose [periplasm]

738. mannose transport via ABC transporter, periplasmatic (MANabcpp)
   ATP [cytosol] + H2O [cytosol] + D-Mannose [periplasm] → ADP [cytosol] + H+ [cytosol] + D-Mannose [cytosol] + phosphate [cytosol]

739. D-mannose transport via PEP:Pyr PTS, periplasmatic (MANptspp)
   D-Mannose [periplasm] + Phosphoenolpyruvate [cytosol] → D-Mannose 6-phosphate [cytosol] + Pyruvate [cytosol]

740. Midazolam-Glucuronide diffusion extracellular to periplasm (MDZGLCtex)
   Midazolam-Glucuronide [extracellular space] ⇌ Midazolam-Glucuronide [periplasm]

741. Glucuronate transport in via proton symport Midazolam-glucuronide, periplasmatic (MDZGLCt2pp)
   H+ [periplasm] + Midazolam-Glucuronide [periplasm] → H+ [cytosol] + Midazolam-Glucuronide [cytosol]

742. Midazolam Glucuronide diffusion extracellular to periplasm (MDZ_GLCtex)
   Midazolam Glucuronide [extracellular space] ⇌ Midazolam Glucuronide [periplasm]

743. Glucuronate transport in via proton symport Midazolam Glucuronide, periplasmatic (MDZ_GLCt2pp)
   H+ [periplasm] + Midazolam Glucuronide [periplasm] → H+ [cytosol] + Midazolam Glucuronide [cytosol]

744. beta-glucuronidase reaction product export Midazolam, periplasmatic (MDZtepp)
   Midazolam [cytosol] → Midazolam [periplasm]

745. Midazolam diffusion extracellular to periplasm (MDZtex)
   Midazolam [extracellular space] ⇌ Midazolam [periplasm]

746. Melibiose diffusion extracellular to periplasm (MELIBtex)
   Melibiose [extracellular space] ⇌ Melibiose [periplasm]

747. Melibiose transport in via symport, reversible, periplasmatic (MELIBt2rpp)
   H+ [periplasm] + Melibiose [periplasm] ⇌ H+ [cytosol] + Melibiose [cytosol]

748. methanol diffusion extracellular to periplasm (MEOHtex)
   methanol [extracellular space] ⇌ methanol [periplasm]

749. Methanol Diffusion, periplasmatic (MEOHt2pp)
   methanol [periplasm] ⇌ methanol [cytosol]

750. L-methionyl-L-alanine diffusion extracellular to periplasm (METALAtex)
   L-methionyl-L-alanine [extracellular space] ⇌ L-methionyl-L-alanine [periplasm]

751. L-methionyl-L-alanine transport via ABC system, periplasmatic (METALAabcpp)
   ATP [cytosol] + H2O [cytosol] + L-methionyl-L-alanine [periplasm] → ADP [cytosol] + H+ [cytosol] + L-methionyl-L-alanine [cytosol] + phosphate [cytosol]

752. L-methionine-R-sulfoxide diffusion extracellular to periplasm (METSOX_R_Ltex)
   L-methionine-R-sulfoxide [extracellular space] ⇌ L-methionine-R-sulfoxide [periplasm]

753. L-methionine R-oxide transport via ABC system, periplasmatic (METSOX2abcpp)
   ATP [cytosol] + H2O [cytosol] + L-methionine-R-sulfoxide [periplasm] → ADP [cytosol] + H+ [cytosol] + L-methionine-R-sulfoxide [cytosol] + phosphate [cytosol]

754. L-Methionine Sulfoxide diffusion extracellular to periplasm (METSOX_S_Ltex)
   L-Methionine Sulfoxide [extracellular space] ⇌ L-Methionine Sulfoxide [periplasm]

755. L-methionine S-oxide transport via ABC system, periplasmatic (METSOX1abcpp)
   ATP [cytosol] + H2O [cytosol] + L-Methionine Sulfoxide [periplasm] → ADP [cytosol] + H+ [cytosol] + L-Methionine Sulfoxide [cytosol] + phosphate [cytosol]

756. D-Methionine diffusion extracellular to periplasm (MET_Dtex)
   D-Methionine [extracellular space] ⇌ D-Methionine [periplasm]

757. D-methionine transport via ABC system, periplasmatic (METDabcpp)
   ATP [cytosol] + H2O [cytosol] + D-Methionine [periplasm] → ADP [cytosol] + H+ [cytosol] + D-Methionine [cytosol] + phosphate [cytosol]

758. L-methionine diffusion extracellular to periplasm (MET_Ltex)
   L-methionine [extracellular space] ⇌ L-methionine [periplasm]

759. L-methionine transport via ABC system, periplasmatic (METabcpp)
   ATP [cytosol] + H2O [cytosol] + L-methionine [periplasm] → ADP [cytosol] + H+ [cytosol] + L-methionine [cytosol] + phosphate [cytosol]

760. magnesium diffusion extracellular to periplasm (MG2tex)
   magnesium [extracellular space] ⇌ magnesium [periplasm]

761. magnesium transport via ABC system, periplasmatic (MG2abcpp)
   ATP [cytosol] + H2O [cytosol] + magnesium [periplasm] → ADP [cytosol] + H+ [cytosol] + magnesium [cytosol] + phosphate [cytosol]

762. magnesium transport in/out via permease (no H+), periplasmatic (MGt5pp)
   magnesium [cytosol] ⇌ magnesium [periplasm]

763. Misonidazole Glucuronide diffusion extracellular to periplasm (MISO_GLCtex)
   Misonidazole Glucuronide [extracellular space] ⇌ Misonidazole Glucuronide [periplasm]

764. Glucuronate transport in via proton symport Misonidazole Glucuronide, periplasmatic (MISO_GLCt2pp)
   H+ [periplasm] + Misonidazole Glucuronide [periplasm] → H+ [cytosol] + Misonidazole Glucuronide [cytosol]

765. beta-glucuronidase reaction product export Misonidazole, periplasmatic (MISOtepp)
   Misonidazole [cytosol] → Misonidazole [periplasm]

766. Misonidazole diffusion extracellular to periplasm (MISOtex)
   Misonidazole [extracellular space] ⇌ Misonidazole [periplasm]

767. Menaquinone Secretion/ Uptake (Menaquinone 8), periplasmatic (MK8tpp)
   Menaquinone 8 [cytosol] ⇌ Menaquinone 8 [periplasm]

768. Menaquinone 8 diffusion extracellular to periplasm (MQN8tex)
   Menaquinone 8 [extracellular space] ⇌ Menaquinone 8 [periplasm]

769. Mn2+ diffusion extracellular to periplasm (MN2tex)
   Mn2+ [extracellular space] ⇌ Mn2+ [periplasm]

770. manganese transport in via proton symport, periplasmatic (MNt2pp)
   H+ [periplasm] + Mn2+ [periplasm] → H+ [cytosol] + Mn2+ [cytosol]